One subsystem of Path2Models BMID000000140460, a genome-scale metabolic model of Mycobacterium abscessus (strain ATCC 19977 / DSM 44196): 4 reactions and 25 genes.
The model assigns no subsystems; reactions are grouped by the KEGG pathway of their KEGG reaction, so a group may be only a fragment of its pathway. Arrows are two-way because the pipeline did not curate directions.

- H2O + 2,3-didehydroadipoyl-CoA <-> 3-hydroxyadipyl-CoA in the intracellular. (3S)-3-hydroxyacyl-CoA hydro-lyase (EC 4.2.1.17), encoded by echA20 [MAB_0606c] or MAB_RS05005 [MAB_0959] or MAB_RS05560 [MAB_1069c] or MAB_RS06170 [MAB_1185c] or MAB_RS06180 [MAB_1187c] or MAB_RS13890 [MAB_2737c] or MAB_RS15835 [MAB_3124] or MAB_RS16990 [MAB_3350] or MAB_RS17150 [MAB_3382c] or MAB_RS19540 [MAB_3857c] or MAB_RS19550 [MAB_3859c] or MAB_RS21110 [MAB_4164] or MAB_RS23225 [MAB_4588c] or MAB_RS04465 [MAB_0851]. KEGG R06942.
- H(+) + NADH(2-) + 3-oxoadipyl-CoA(5-) <-> 3-hydroxyadipyl-CoA + NAD(+) in the intracellular. (S)-3-hydroxyacyl-CoA:NAD+ oxidoreductase (EC 1.1.1.157, 1.1.1.35), encoded by MAB_RS03980 [MAB_0759c] or MAB_RS04735 [MAB_0904] or MAB_RS20755 [MAB_4094c] or MAB_RS22730 [MAB_4489c] or MAB_RS04465 [MAB_0851] or MetaCyc_GJTG_763_MONOMER or MetaCyc_GJTG_765_MONOMER or MetaCyc_GJTG_910_MONOMER or MetaCyc_GJTG_4113_MONOMER or MetaCyc_GJTG_4505_MONOMER. KEGG R06941.
- H(+) + NADH(2-) + cyclohexanone <-> cyclohexanol + NAD(+) in the intracellular. cyclohexanol:NAD+ oxidoreductase (EC 1.1.1.1, 1.1.1.163, 1.1.1.243, 1.1.1.245, 1.1.1.90), encoded by MAB_RS22245 [MAB_4388]. KEGG R02229.
- H2O + hexano-6-lactone + NADP(+) <-> H(+) + dioxygen + NADPH + cyclohexanone in the intracellular. Cyclohexanone,NADPH:oxygen oxidoreductase (6-hydroxylating 1,2-lactonizing) (EC 1.14.13.16, 1.14.13.22), encoded by MetaCyc_GJTG_74_MONOMER. KEGG R02231.

Genes: echA20, MAB_RS05005, MAB_RS05560, MAB_RS06170, MAB_RS06180, MAB_RS13890, MAB_RS15835, MAB_RS16990, MAB_RS17150, MAB_RS19540, MAB_RS19550, MAB_RS21110, MAB_RS23225, MAB_RS04465, MAB_RS03980, MAB_RS04735, MAB_RS20755, MAB_RS22730, MetaCyc_GJTG_763_MONOMER, MetaCyc_GJTG_765_MONOMER, MetaCyc_GJTG_910_MONOMER, MetaCyc_GJTG_4113_MONOMER, MetaCyc_GJTG_4505_MONOMER, MAB_RS22245, MetaCyc_GJTG_74_MONOMER

Subsystem: Caprolactam degradation